Bisphenol degradation in Bacillus megaterium (strain DSM 319)
Subsystem of Path2Models BMID000000141574, a genome-scale metabolic model of Bacillus megaterium (strain DSM 319). It holds 1 reaction and 1 gene.
The model assigns no subsystems; reactions are grouped by the KEGG pathway of their KEGG reaction, so a group may be only a fragment of its pathway. Arrows are two-way because the pipeline did not curate directions.

reaction | equation | compartment | EC | gene rule | PMID
R06891 | H(+) + NADH(2-) + 4'-hydroxyacetophenone ⇌ 4-(1-hydroxyethyl)phenol + NAD(+) | intracellular | 1.1.1.- | BMD_4931 | -